Organism: Escherichia coli O26:H11 str. 11368
Category: Metabolite Pathway / Metabolic
Propagated by homology from SMP0000783

Summary
2,3-Dihydroxybenzoate is created from chorismate through isochorismate and 2,3-dihydroxy-2,3-dihydrobenzoate. The biosynthesis of 2,3-dihydroxybenzoate starts from chorismate being converted into isochorismate through isochorismate synthase entC. The N-terminal isochorismate lyase domain of EntB adds hydrogen to the pyruvate group of isochorismate to create 2,3-dihydro-2,3-dihydroxybenzoate. this latter compound to 2,3-dihydroxybenzoate is then converted by the catalyzation of EntA dehydrogenase. This compound then interacts with L-serine and ATP through the enterobactin synthase protein complex resulting in the production of enterobactin. Enterobactin is exported into the periplasmic space through the enterobactin exporter entS. Enterobactin is then exported into the environment through the outer membrane protein TolC. In the environment, enterobactin reacts with iron to produce ferric enterobactin. It is then imported into the periplasmic space through a ferric enterobactin outer membrane transport complex. Ferric enterobactin continues it's journey and enters the cytoplasm via a ferric enterobactin ABC transporter. Once inside the cytoplasm, ferric enterobactin spontaneously releases the iron ion from the enterobactin. Alternatively, it can react with water through an enterochelin esterase resulting in the release of 2,3-dihydroxybenzoylserine, Fe3+, and hydrogen ions.

References
PMID 2536681, PMID 8655506, PMID 9795253, PMID 2521621, PMID 2139796, PMID 2521622, PMID 2974033, PMID 9278503, PMID 16738553, PMID 21166461, PMID 2533240, PMID 2526281, PMID 8905232, PMID 1826089, PMID 3040679, PMID 2525505

Pathway: Biosynthesis of Siderophore Group Nonribosomal Peptides (SMP0379033)